A KEGG organism pathway
Organism: Cutibacterium acnes TypeIA2 P.acn33 (Prokaryotes > Bacteria > Actinomycetota > Cutibacterium)
Genes are placed on KEGG's reference pathway by orthology. The organism may not use every step.

[Reactions]
  Hexadecanoic acid <=> Palmitoyl-CoA. ATP + Hexadecanoic acid + CoA <=> AMP + Palmitoyl-CoA + Diphosphate (R01280, EC 6.2.1.3). Catalysed by long-chain-fatty-acid---CoA ligase: TIA2EST2_07935, TIA2EST2_10865.
  Oxidized rubredoxin => Reduced rubredoxin. 2 Reduced rubredoxin + NAD+ + H+ <=> 2 Oxidized rubredoxin + NADH (R02000, EC 1.18.1.3). Catalysed by 3-phenylpropionate/trans-cinnamate dioxygenase ferredoxin reductase component: TIA2EST2_00700.

The pathway described above: Fatty acid degradation - Cutibacterium acnes TypeIA2 P.acn33
KEGG pathway paz00071
Class: Metabolism > Lipid metabolism

[Modules complete in this genome]
  beta-Oxidation, acyl-CoA synthesis (M00086)
